AGORA 1.03 Bacteroides eggerthii DSM 20697: Inositol phosphate metabolism
Organism: Bacteroides eggerthii DSM 20697
4 reactions and 2 genes.

- 1D-myo-inositol 1-phosphate(2-) <-> D-Glucose 6-phosphate in the cytosol. Myo-inositol-1-phosphate isomerase, encoded by 483216.6.peg.2583.
- H2O + 1D-myo-inositol 1-phosphate(2-) -> myo-inositol + phosphate in the cytosol. Myo-Inositol 1-Phosphatase (EC 3.1.3.25), encoded by 483216.6.peg.2828.
- H2O + 1D-myo-inositol 3-phosphate(2-) -> myo-inositol + phosphate in the cytosol. Myo-Inositol 3-Phosphatase (EC 3.1.3.25), encoded by 483216.6.peg.2828.
- H2O + 1D-myo-inositol 4-phosphate(2-) -> myo-inositol + phosphate in the cytosol. Myo-Inositol 4-Phosphatase (EC 3.1.3.25), encoded by 483216.6.peg.2828.